GCA_010120595.1 (dienerlab/2026_strain_course): autoinducer AI-2 biosynthesis I
Organism: an organism or community that the file does not name
6 reactions and 2 genes.

- H2O + S-Adenosyl-homocysteine ⇌ Adenine + S-Ribosylhomocysteine in the cytosol. S-Adenosyl-L-homocysteine homocysteinylribohydrolase (EC 3.2.2.9), encoded by CP038020_1_1084.
- H2O + 5-Methylthioadenosine ⇌ Adenine + 5-Methylthio-D-ribose in the cytosol. Methylthioadenosine methylthioribohydrolase (EC 3.2.2.9), encoded by CP038020_1_1084.
- H2O + 5'-Deoxyadenosine ⇌ Adenine + 5'-deoxyribose in the cytosol. 5'-deoxyadenosine nuclosidase (EC 3.2.2.9), encoded by CP038020_1_1084.
- H2O + 5'-Deoxyadenosine ⇌ Adenine + 5-Deoxy-D-ribose in the cytosol. 5'-deoxyadenosine nuclosidase (EC 3.2.2.9), encoded by CP038020_1_1084.
- H2O + S-Ribosylhomocysteine ⇌ Homocysteine + D-Ribose in the cytosol. S-(5-deoxy-D-ribos-5-yl)-L-homocysteine homocysteine-lyase (EC 4.4.1.21), encoded by CP038020_1_857.
- S-Ribosylhomocysteine ⇌ Homocysteine + 4-5-dihydroxy-2-3-pentanedione in the cytosol. S-ribosylhomocysteine lyase (EC 4.4.1.21), encoded by CP038020_1_857.